Pathway: Phenylalanine metabolism - Geobacillus sp. 12AMOR1
KEGG pathway gea00360
Organism: Geobacillus sp. 12AMOR1 (Prokaryotes > Bacteria > Bacilli > Geobacillus)
Derived from the reference map by orthology, which does not show that the pathway is active here.
Class: Metabolism > Amino acid metabolism

## Reactions
- 2-(1,2-Epoxy-1,2-dihydrophenyl)acetyl-CoA <=> 2-Oxepin-2(3H)-ylideneacetyl-CoA (R09837, EC 5.3.3.18). Catalysed by 2-(1,2-epoxy-1,2-dihydrophenyl)acetyl-CoA isomerase: paaG (GARCT_01679).
- 3-Oxo-5,6-dehydrosuberyl-CoA => 5-Carboxy-2-pentenoyl-CoA. 3-Oxo-5,6-dehydrosuberyl-CoA + CoA <=> 5-Carboxy-2-pentenoyl-CoA + Acetyl-CoA (R09839, EC 2.3.1.223). Catalysed by 2-(1,2-epoxy-1,2-dihydrophenyl)acetyl-CoA isomerase: paaG.
- (3S)-3-Hydroxyadipyl-CoA => 3-Oxoadipyl-CoA. (3S)-3-Hydroxyadipyl-CoA + NAD+ <=> 3-Oxoadipyl-CoA + NADH + H+ (R06941, EC 1.1.1.157). Catalysed by 3-hydroxybutyryl-CoA dehydrogenase: mmgB_1 (GARCT_01326), mmgB_2 (GARCT_03379).
- Phenylpyruvate <=> L-Phenylalanine. L-Phenylalanine + 2-Oxoglutarate <=> Phenylpyruvate + L-Glutamate (R00694, EC 2.6.1.1, 2.6.1.9). Catalysed by aspartate aminotransferase: GARCT_02149; histidinol-phosphate aminotransferase: hisC (GARCT_02175).
- D-Phenylalanine <=> Phenylpyruvate. D-Phenylalanine + 2-Oxoglutarate <=> Phenylpyruvate + D-Glutamate (R01582, EC 2.6.1.21). Catalysed by D-alanine transaminase: dat (GARCT_00648).
- L-Phenylalanine => Phenylpyruvate. L-Phenylalanine + H2O + Oxygen <=> Phenylpyruvate + Ammonia + Hydrogen peroxide (R00689, EC 1.4.3.2). Catalysed by L-amino-acid oxidase: rebO (GARCT_00339).
- L-Phenylalanine => 2-Phenylacetamide. L-Phenylalanine + Oxygen <=> 2-Phenylacetamide + CO2 (R00698, EC 1.11.1.21). Catalysed by catalase-peroxidase: katG (GARCT_01697).

## Other genes on the map
- GARCT_01373: Thioesterase superfamily protein
